# 2-Acyl-sn-glycero-3-phosphoglycerol (n-C12:0) metabolism (SMP0698844)

Organism: Providencia stuartii ATCC 25827
Category: Metabolite Pathway / Metabolic
Propagated by homology from SMP0653530

## Description
The metabolism of 1-Acyl-sn-glycero-3-phosphoethanolamine compounds represents a tightly coordinated sequence of biosynthetic and degradative processes that connect lipid metabolism with central carbon pathways such as glycolysis. The pathway typically begins with the formation of glycerol 3-phosphate, generated through the NADPH-dependent reduction of dihydroxyacetone phosphate (DHAP) by glycerol-3-phosphate dehydrogenase, linking the lipid pathway to glycolytic intermediates. This glycerol 3-phosphate then serves as a foundational scaffold for phospholipid biosynthesis. In the first acylation step, glycerol-3-phosphate acyltransferase transfers an acyl group from a corresponding acyl-CoA (such as lauroyl-, myristoyl-, or palmitoyl-CoA) to the sn-1 position, producing a lysophosphatidic acid (LysoPA) species. A second acyl chain, typically unsaturated, is added at the sn-2 position by 1-acylglycerol-3-phosphate O-acyltransferase, forming a fully acylated phosphatidic acid (PA). This PA is then activated by CDP-diglyceride synthetase using cytidine triphosphate (CTP) to yield CDP-diacylglycerol (CDP-DG), a key intermediate in the biosynthesis of phospholipids. Through the action of phosphatidylserine synthase, L-serine is incorporated to form phosphatidylserine (PS), which is subsequently decarboxylated by phosphatidylserine decarboxylase to produce phosphatidylethanolamine (PE). This PE can then undergo N-acylation of its ethanolamine headgroup, catalyzed by phospholipase A1, which transfers an additional acyl group (often saturated) from an acyl-CoA to form 1-Acyl-sn-glycero-3-phosphoethanolamine (N-acyl-PE). At this point, the N-acyl-PE molecule may function as a membrane-associated signaling or structural lipid. However, it can also be routed back into central metabolism. Glycerophosphoryl diester phosphodiesterase hydrolyzes the compound to yield 1-acyl-sn-glycerol 3-phosphate, ethanolamine, and a proton. The liberated ethanolamine is further catabolized by ethanolamine ammonia-lyase, which converts it into acetaldehyde and ammonia. Acetaldehyde is then oxidized by acetaldehyde dehydrogenase in the presence of NAD⁺ and Coenzyme A to form acetyl-CoA, a core metabolic intermediate that feeds directly into the TCA cycle or glycolysis via the acetyl-CoA.